One subsystem of SRR22360819_bin.20 (ParkinsonLab/Chicken_microbiome), a genome-scale metabolic model of an organism or community that the file does not name: 3 reactions and 1 gene.

1. L-Glutamate:ammonia ligase (ADP-forming), EC 6.3.1.2
   ATP + NH3 + L-Glutamate → Phosphate + H+ + ADP + L-Glutamine  (cytosol)
   Genes: k141_37817_1134_2441

2. glutamine synthetase, putative, EC 6.3.1.2
   ATP + NH3 + Undecaprenyl-diphospho-N-acetylmuramoyl-(N-acetylglucosamine)-L-alanyl-D-glutamyl-L-lysyl-D-alanyl-D-alanine → Phosphate + H+ + ADP + Undecaprenyl-diphospho-N-acetylmuramoyl-(N-acetylglucosamine)-L-alanyl-D-glutaminyl-L-lysyl-D-alanyl-D-alanine  (cytosol)
   Genes: k141_37817_1134_2441

3. glutamine synthetase, putative, EC 6.3.1.2
   ATP + NH3 + Undecaprenyl-diphospho-N-acetylmuramoyl--N-acetylglucosamine-L-ala-D-glu-meso-2-6-diaminopimeloyl-D-ala-D-ala → Phosphate + H+ + ADP + Undecaprenyl-diphospho-N-acetylmuramoyl-(N-acetylglucosamine)-L-alanyl-D-glutaminyl-meso-2,6-diaminopimeloyl-D-alanyl-D-alanine  (cytosol)
   Genes: k141_37817_1134_2441

Subsystem: L-glutamine biosynthesis I